1304.0 (lanl/friendlyNets): Histidine metabolism
Organism: Streptococcus salivarius
10 reactions and 10 genes.
The model file names no subsystems; reactions are grouped by the subsystem or pathway that their identifiers have in BiGG, VMH, KEGG or MetaCyc, so a group may be only a fragment of its pathway.

- L-histidinol-phosphate + 2-Oxoglutarate <=> imidazole acetol-phosphate + L-Glutamate in the cytosol. 5-Amino-2-oxopentanoate:2-oxoglutarate aminotransferase (EC 2.6.1.9), encoded by WP_038675790.1.
- ATP + PRPP => Phosphoribosyl-ATP + PPi + H+ in the cytosol. 1-(5-phospho-D-ribosyl)-ATP:diphosphate phospho-alpha-D-ribosyl-transferase (EC 2.4.2.17), encoded by WP_060775853.1 or WP_002883998.1.
- H2O + Phosphoribosyl-ATP => PPi + 2 H+ + Phosphoribosyl-AMP in the cytosol. Phosphoribosyl-ATP pyrophosphohydrolase (EC 3.6.1.31), encoded by WP_002884043.1.
- Phosphoribosyl-AMP + H2O <=> phosphoribosylformiminoaicar-phosphate in the cytosol. 1-(5-phospho-D-ribosyl)-AMP 1,6-hydrolase (EC 3.5.4.19), encoded by WP_038675800.1.
- H+ + phosphoribosylformiminoaicar-phosphate <=> phosphoribulosylformimino-AICAR-phosphate in the cytosol. N-(5'-Phospho-D-ribosylformimino)-5-amino-1- (5''-phospho-D-ribosyl)-4-imidazolecarboxamide ketol-isomerase (EC 5.3.1.16), encoded by WP_038675798.1.
- L-Glutamine + phosphoribulosylformimino-AICAR-phosphate => D-erythro-imidazol-glycerol-phosphate + L-Glutamate + 2 H+ + AICAR in the cytosol. Imidazole-glycerol-3-phosphate synthase (EC 2.4.2.-, 4.1.3.-, 4.3.2.10), encoded by WP_002890735.1 or WP_038675796.1.
- D-erythro-imidazol-glycerol-phosphate => H2O + imidazole acetol-phosphate in the cytosol. D-erythro-1-(Imidazol-4-yl)glycerol 3-phosphate hydro-lyase (EC 4.2.1.19), encoded by WP_002888923.1.
- H2O + L-histidinol-phosphate => Phosphate + L-Histidinol in the cytosol. L-Histidinol-phosphate phosphohydrolase (EC 3.1.3.15), no gene assigned.
- L-Histidinol + NAD <=> L-Histidinal + NADH + H+ in the cytosol. L-Histidinol:NAD+ oxidoreductase (EC 1.1.1.23), encoded by WP_038675793.1.
- H2O + NAD + L-Histidinal => L-Histidine + NADH + 2 H+ in the cytosol. L-Histidinal:NAD+ oxidoreductase (EC 1.1.1.23), encoded by WP_038675793.1.